Mus musculus (SchroederLabWSU/ecMMU1868-TPS): Triacylglycerol synthesis
Organism: Mus musculus
22 reactions and 21 genes.

- R Total Coenzyme A + Glycerol 3-Phosphate → Lysophosphatidic Acid + CoA in the cytoplasm. Glycerol-3-Phosphate Acyltransferase, encoded by Gpam.
- R Total 2 Coenzyme A + Lysophosphatidic Acid → CoA + Phosphatidate in the cytoplasm. 1-Acylglycerol-3-Phosphate O-Acyltransferase 1, encoded by Agpat2.
- H2O + Phosphatidate → Diglyceride + Orthophosphate in the cytoplasm. Phosphatidic acid phosphatase, encoded by Plpp2.
- R Total 3 Coenzyme A + Diglyceride → CoA + Triglyceride in the cytoplasm. Diacylglycerol acyltransferase, encoded by Dgat1.
- H2O + Triglyceride → R Total 3 Position + Diglyceride + H+ in the cytoplasm. Lipase, encoded by Lpl.
- R Total 3 Coenzyme A + Diglyceride → CoA + Triglyceride in the cytoplasm. Diacylglycerol acyltransferase, encoded by Dgat2.
- H2O + Triglyceride → R Total 3 Position + Diglyceride + H+ in the cytoplasm. Lipase, encoded by Lipc.
- H2O + Triglyceride → R Total 3 Position + Diglyceride + H+ in the cytoplasm. Lipase, encoded by Cel.
- H2O + Triglyceride → R Total 3 Position + Diglyceride + H+ in the cytoplasm. Lipase, encoded by Pnpla3.
- H2O + Phosphatidate → Diglyceride + Orthophosphate in the cytoplasm. Phosphatidic acid phosphatase, encoded by Plpp1.
- H2O + Phosphatidate → Diglyceride + Orthophosphate in the cytoplasm. Phosphatidic acid phosphatase, encoded by Plpp3.
- R Total 2 Coenzyme A + Lysophosphatidic Acid → CoA + Phosphatidate in the cytoplasm. 1-Acylglycerol-3-Phosphate O-Acyltransferase 1, encoded by Gpat4.
- R Total 2 Coenzyme A + Lysophosphatidic Acid → CoA + Phosphatidate in the cytoplasm. 1-Acylglycerol-3-Phosphate O-Acyltransferase 1, encoded by Agpat4.
- R Total 2 Coenzyme A + Lysophosphatidic Acid → CoA + Phosphatidate in the cytoplasm. 1-Acylglycerol-3-Phosphate O-Acyltransferase 1, encoded by Agpat3.
- R Total 2 Coenzyme A + Lysophosphatidic Acid → CoA + Phosphatidate in the cytoplasm. 1-Acylglycerol-3-Phosphate O-Acyltransferase 1, encoded by Agpat5.
- R Total 2 Coenzyme A + Lysophosphatidic Acid → CoA + Phosphatidate in the cytoplasm. 1-Acylglycerol-3-Phosphate O-Acyltransferase 1, encoded by Agpat1.
- R Total 2 Coenzyme A + Lysophosphatidic Acid → CoA + Phosphatidate in the cytoplasm. 1-Acylglycerol-3-Phosphate O-Acyltransferase 1, encoded by Mboat2.
- R Total Coenzyme A + Glycerol 3-Phosphate → Lysophosphatidic Acid + CoA in the cytoplasm. Glycerol-3-Phosphate Acyltransferase, encoded by Mboat2.
- H2O + Monoacylglycerol 2 → R Total 2 Position + Glycerol + H+ in the cytoplasm. Lipase, encoded by Mgll.
- H2O + Phosphatidylglycerol → 1 Acyl Phosphoglycerol + R Total 2 Position + H+ in the extracellular. Phospholipase, encoded by Pla2g3.
- R Total Coenzyme A + Monoacylglycerol 2 → CoA + Diglyceride in the cytoplasm. Monoacylglycerol acyltransferase, encoded by Mogat1.
- R Total Coenzyme A + Monoacylglycerol 2 → CoA + Diglyceride in the cytoplasm. Monoacylglycerol acyltransferase, encoded by Mogat2.